acaldus (SophiaSantos/DesignOptimizationMicrobialCommunities): Valine, leucine and isoleucine degradation
Organism: an organism or community that the file does not name
3 reactions.
The model file names no subsystems; reactions are grouped by the subsystem or pathway that their identifiers have in BiGG, VMH, KEGG or MetaCyc, so a group may be only a fragment of its pathway.

reaction | equation | compartment | EC | gene rule | PMID
R02199__cytop: (S)-3-Methyl-2-oxopentanoic acid + L-Glutamate <=> L-Isoleucine + 2-Oxoglutarate | (S)-3-Methyl-2-oxopentanoic acid + L-Glutamate <-> L-Isoleucine + 2-Oxoglutarate | cytoplasmic | - | - | -
R01214__cytop: 3-Methyl-2-oxobutanoic acid + L-Glutamate <=> L-Valine + 2-Oxoglutarate | L-Glutamate + 3-Methyl-2-oxobutanoic acid <-> L-Valine + 2-Oxoglutarate | cytoplasmic | - | - | -
R01090__cytop: 4-Methyl-2-oxopentanoate + L-Glutamate <=> L-Leucine + 2-Oxoglutarate | 4-Methyl-2-oxopentanoate + L-Glutamate <-> L-Leucine + 2-Oxoglutarate | cytoplasmic | - | - | -